One subsystem of Lactobacillus rhamnosus strain Lr053 (Tjmoutinho/Lactobacillus), a genome-scale metabolic model of Lacticaseibacillus rhamnosus: 5 reactions and 8 genes.
The model file names no subsystems; reactions are grouped by the subsystem or pathway that their identifiers have in BiGG, VMH, KEGG or MetaCyc, so a group may be only a fragment of its pathway.

1. L-cysteinylglycine dipeptidase, EC 3.4.11.1, 3.4.11.2, 3.4.11.23
   H2O + Cys-Gly ⇌ Glycine + L-Cysteine  (cytosol)
   Genes: 47715__SBML_DOT`SBML_DOT__peg_._2903 or (47715__SBML_DOT`SBML_DOT__peg_._1601 or 47715__SBML_DOT`SBML_DOT__peg_._1602 or 47715__SBML_DOT`SBML_DOT__peg_._2747)

2. L-Glutamate:L-cysteine gamma-ligase (ADP-forming), EC 6.3.2.2
   ATP + L-Glutamate + L-Cysteine → ADP + Phosphate + H+ + gamma-Glutamylcysteine  (cytosol)
   Genes: 47715__SBML_DOT`SBML_DOT__peg_._3404 or 47715__SBML_DOT`SBML_DOT__peg_._3540

3. glutathione gamma-glutamylaminopeptidase, EC 2.3.2.2, 3.4.19.13
   L-Glutamate + Cys-Gly → H2O + GSH  (cytosol)

4. Glutathione:hydrogen-peroxide oxidoreductase, EC 1.11.1.9
   H2O2 + 2 GSH → 2 H2O + Oxidized glutathione  (cytosol)
   Genes: 47715__SBML_DOT`SBML_DOT__peg_._819 or 47715__SBML_DOT`SBML_DOT__peg_._819

5. Thiosulfate:thiol sulfurtransferase, EC 2.8.1.3
   2 GSH + H2S2O3 ⇌ H+ + Sulfite + Oxidized glutathione + H2S  (cytosol)
   Genes: 47715__SBML_DOT`SBML_DOT__peg_._1904

Subsystem: Glutathione metabolism